Fatty acid metabolism - Acholeplasma brassicae
KEGG pathway abra01212
Organism: Acholeplasma brassicae (Prokaryotes > Bacteria > Mycoplasmatota > Acholeplasma)
Projected from a reference pathway through KEGG orthologs, so not all of it need apply to this organism.
Class: Pathway map

## Fatty acid biosynthesis, elongation (module M00083, complete in this genome)
Step 1: Acetyl-[acyl-carrier protein] + Malonyl-[acyl-carrier protein] => Acetoacetyl-[acp]. Acetyl-[acyl-carrier protein] + Malonyl-[acyl-carrier protein] <=> Acetoacetyl-[acp] + CO2 + Acyl-carrier protein (R04355, EC 2.3.1.179). Catalysed by 3-oxoacyl-[acyl-carrier-protein] synthase II: fabB (BN85303670).
Step 2: Acetoacetyl-[acp] => (3R)-3-Hydroxybutanoyl-[acyl-carrier protein]. (3R)-3-Hydroxybutanoyl-[acyl-carrier protein] + NADP+ <=> Acetoacetyl-[acp] + NADPH + H+ (R04533, EC 1.1.1.100). Catalysed by 3-oxoacyl-[acyl-carrier protein] reductase: fabG (BN85303660), fabG (BN85309330).
Step 3: (3R)-3-Hydroxybutanoyl-[acyl-carrier protein] => But-2-enoyl-[acyl-carrier protein]. (3R)-3-Hydroxybutanoyl-[acyl-carrier protein] <=> But-2-enoyl-[acyl-carrier protein] + H2O (R04428, EC 4.2.1.59). Catalysed by 3-hydroxyacyl-[acyl-carrier-protein] dehydratase: fabZ (BN85303680).
Step 4: But-2-enoyl-[acyl-carrier protein] => Butyryl-[acp]. Butyryl-[acp] + NAD+ <=> But-2-enoyl-[acyl-carrier protein] + NADH + H+ (R04429, EC 1.3.1.9). Catalysed by enoyl-[acyl-carrier protein] reductase II: fabI (BN85303640).
Step 5: Butyryl-[acp] + Malonyl-[acyl-carrier protein] => 3-Oxohexanoyl-[acp]. Butyryl-[acp] + Malonyl-[acyl-carrier protein] <=> 3-Oxohexanoyl-[acp] + CO2 + Acyl-carrier protein (R04952, EC 2.3.1.179). Catalysed by 3-oxoacyl-[acyl-carrier-protein] synthase II: fabB.
Step 6: 3-Oxohexanoyl-[acp] => (3R)-3-Hydroxyhexanoyl-[acyl-carrier protein]. (3R)-3-Hydroxyhexanoyl-[acyl-carrier protein] + NADP+ <=> 3-Oxohexanoyl-[acp] + NADPH + H+ (R04953, EC 1.1.1.100). Catalysed by 3-oxoacyl-[acyl-carrier protein] reductase: fabG.
Step 7: (3R)-3-Hydroxyhexanoyl-[acyl-carrier protein] => trans-Hex-2-enoyl-[acp]. (3R)-3-Hydroxyhexanoyl-[acyl-carrier protein] <=> trans-Hex-2-enoyl-[acp] + H2O (R04954, EC 4.2.1.59). Catalysed by 3-hydroxyacyl-[acyl-carrier-protein] dehydratase: fabZ.
Step 8: trans-Hex-2-enoyl-[acp] => Hexanoyl-[acp]. Hexanoyl-[acp] + NAD+ <=> trans-Hex-2-enoyl-[acp] + NADH + H+ (R04955, EC 1.3.1.9). Catalysed by enoyl-[acyl-carrier protein] reductase II: fabI.
Step 9: Hexanoyl-[acp] + Malonyl-[acyl-carrier protein] => 3-Oxooctanoyl-[acp]. Hexanoyl-[acp] + Malonyl-[acyl-carrier protein] <=> 3-Oxooctanoyl-[acp] + CO2 + Acyl-carrier protein (R04957, EC 2.3.1.179). Catalysed by 3-oxoacyl-[acyl-carrier-protein] synthase II: fabB.
Step 10: 3-Oxooctanoyl-[acp] => (3R)-3-Hydroxyoctanoyl-[acyl-carrier protein]. (3R)-3-Hydroxyoctanoyl-[acyl-carrier protein] + NADP+ <=> 3-Oxooctanoyl-[acp] + NADPH + H+ (R04536, EC 1.1.1.100). Catalysed by 3-oxoacyl-[acyl-carrier protein] reductase: fabG.
Step 11: (3R)-3-Hydroxyoctanoyl-[acyl-carrier protein] => trans-Oct-2-enoyl-[acp]. (3R)-3-Hydroxyoctanoyl-[acyl-carrier protein] <=> trans-Oct-2-enoyl-[acp] + H2O (R04537, EC 4.2.1.59). Catalysed by 3-hydroxyacyl-[acyl-carrier-protein] dehydratase: fabZ.
Step 12: trans-Oct-2-enoyl-[acp] => Octanoyl-[acp]. Octanoyl-[acp] + NAD+ <=> trans-Oct-2-enoyl-[acp] + NADH + H+ (R04958, EC 1.3.1.9). Catalysed by enoyl-[acyl-carrier protein] reductase II: fabI.
Step 13: Octanoyl-[acp] + Malonyl-[acyl-carrier protein] => 3-Oxodecanoyl-[acp]. Octanoyl-[acp] + Malonyl-[acyl-carrier protein] <=> 3-Oxodecanoyl-[acp] + CO2 + Acyl-carrier protein (R04960, EC 2.3.1.179). Catalysed by 3-oxoacyl-[acyl-carrier-protein] synthase II: fabB.
Step 14: 3-Oxodecanoyl-[acp] => (3R)-3-Hydroxydecanoyl-[acyl-carrier protein]. (3R)-3-Hydroxydecanoyl-[acyl-carrier protein] + NADP+ <=> 3-Oxodecanoyl-[acp] + NADPH (R04534, EC 1.1.1.100). Catalysed by 3-oxoacyl-[acyl-carrier protein] reductase: fabG.
Step 15: (3R)-3-Hydroxydecanoyl-[acyl-carrier protein] => trans-Dec-2-enoyl-[acp]. (3R)-3-Hydroxydecanoyl-[acyl-carrier protein] <=> trans-Dec-2-enoyl-[acp] + H2O (R04535, EC 4.2.1.59). Catalysed by 3-hydroxyacyl-[acyl-carrier-protein] dehydratase: fabZ.
Step 16: trans-Dec-2-enoyl-[acp] => Decanoyl-[acp]. Decanoyl-[acp] + NAD+ <=> trans-Dec-2-enoyl-[acp] + NADH + H+ (R04961, EC 1.3.1.9). Catalysed by enoyl-[acyl-carrier protein] reductase II: fabI.
Step 17: Decanoyl-[acp] + Malonyl-[acyl-carrier protein] => 3-Oxododecanoyl-[acp]. Decanoyl-[acp] + Malonyl-[acyl-carrier protein] <=> 3-Oxododecanoyl-[acp] + CO2 + Acyl-carrier protein (R04963, EC 2.3.1.179). Catalysed by 3-oxoacyl-[acyl-carrier-protein] synthase II: fabB.
Step 18: 3-Oxododecanoyl-[acp] => (3R)-3-Hydroxydodecanoyl-[acyl-carrier protein]. (3R)-3-Hydroxydodecanoyl-[acyl-carrier protein] + NADP+ <=> 3-Oxododecanoyl-[acp] + NADPH + H+ (R04964, EC 1.1.1.100). Catalysed by 3-oxoacyl-[acyl-carrier protein] reductase: fabG.
Step 19: (3R)-3-Hydroxydodecanoyl-[acyl-carrier protein] => trans-Dodec-2-enoyl-[acp]. (3R)-3-Hydroxydodecanoyl-[acyl-carrier protein] <=> trans-Dodec-2-enoyl-[acp] + H2O (R04965, EC 4.2.1.59). Catalysed by 3-hydroxyacyl-[acyl-carrier-protein] dehydratase: fabZ.
Step 20: trans-Dodec-2-enoyl-[acp] => Dodecanoyl-[acyl-carrier protein]. Dodecanoyl-[acyl-carrier protein] + NAD+ <=> trans-Dodec-2-enoyl-[acp] + NADH + H+ (R04724, EC 1.3.1.9). Catalysed by enoyl-[acyl-carrier protein] reductase II: fabI.
Step 21: Dodecanoyl-[acyl-carrier protein] + Malonyl-[acyl-carrier protein] => 3-Oxotetradecanoyl-[acp]. Dodecanoyl-[acyl-carrier protein] + Malonyl-[acyl-carrier protein] <=> 3-Oxotetradecanoyl-[acp] + CO2 + Acyl-carrier protein (R04726, EC 2.3.1.179). Catalysed by 3-oxoacyl-[acyl-carrier-protein] synthase II: fabB.
Step 22: 3-Oxotetradecanoyl-[acp] => (3R)-3-Hydroxytetradecanoyl-[acyl-carrier protein]. (3R)-3-Hydroxytetradecanoyl-[acyl-carrier protein] + NADP+ <=> 3-Oxotetradecanoyl-[acp] + NADPH + H+ (R04566, EC 1.1.1.100). Catalysed by 3-oxoacyl-[acyl-carrier protein] reductase: fabG.
Step 23: (3R)-3-Hydroxytetradecanoyl-[acyl-carrier protein] => trans-Tetradec-2-enoyl-[acp]. (3R)-3-Hydroxytetradecanoyl-[acyl-carrier protein] <=> trans-Tetradec-2-enoyl-[acp] + H2O (R04568, EC 4.2.1.59). Catalysed by 3-hydroxyacyl-[acyl-carrier-protein] dehydratase: fabZ.
Step 24: trans-Tetradec-2-enoyl-[acp] => Tetradecanoyl-[acp]. Tetradecanoyl-[acp] + NAD+ <=> trans-Tetradec-2-enoyl-[acp] + NADH + H+ (R04966, EC 1.3.1.9). Catalysed by enoyl-[acyl-carrier protein] reductase II: fabI.
Step 25: Tetradecanoyl-[acp] + Malonyl-[acyl-carrier protein] => 3-Oxohexadecanoyl-[acp]. Tetradecanoyl-[acp] + Malonyl-[acyl-carrier protein] <=> 3-Oxohexadecanoyl-[acp] + CO2 + Acyl-carrier protein (R04968, EC 2.3.1.179). Catalysed by 3-oxoacyl-[acyl-carrier-protein] synthase II: fabB.
Step 26: 3-Oxohexadecanoyl-[acp] => (3R)-3-Hydroxypalmitoyl-[acyl-carrier protein]. (3R)-3-Hydroxypalmitoyl-[acyl-carrier protein] + NADP+ <=> 3-Oxohexadecanoyl-[acp] + NADPH + H+ (R04543, EC 1.1.1.100). Catalysed by 3-oxoacyl-[acyl-carrier protein] reductase: fabG.
Step 27: (3R)-3-Hydroxypalmitoyl-[acyl-carrier protein] => trans-Hexadec-2-enoyl-[acp]. (3R)-3-Hydroxypalmitoyl-[acyl-carrier protein] <=> trans-Hexadec-2-enoyl-[acp] + H2O (R04544, EC 4.2.1.59). Catalysed by 3-hydroxyacyl-[acyl-carrier-protein] dehydratase: fabZ.
Step 28: trans-Hexadec-2-enoyl-[acp] => Hexadecanoyl-[acp]. Hexadecanoyl-[acp] + NAD+ <=> trans-Hexadec-2-enoyl-[acp] + NADH + H+ (R04969, EC 1.3.1.9). Catalysed by enoyl-[acyl-carrier protein] reductase II: fabI.

## Fatty acid biosynthesis, initiation (module M00082, complete in this genome)
Step 1: Acetyl-CoA => Malonyl-CoA. ATP + Acetyl-CoA + HCO3- <=> ADP + Orthophosphate + Malonyl-CoA (R00742, EC 6.4.1.2). Catalysed by acetyl-CoA carboxylase, biotin carboxylase subunit: accC (BN85303600); acetyl-CoA carboxylase carboxyl transferase subunit alpha: accA (BN85303620); acetyl-CoA carboxylase carboxyl transferase subunit beta: accD (BN85303610); acetyl-CoA carboxylase biotin carboxyl carrier protein: accB (BN85303590).
Step 2: Malonyl-CoA => Malonyl-[acyl-carrier protein]. Malonyl-CoA + Acyl-carrier protein <=> CoA + Malonyl-[acyl-carrier protein] (R01626, EC 2.3.1.39). Catalysed by [acyl-carrier-protein] S-malonyltransferase: fabD (BN85303650).
Step 3: From the substrate of step 1: Acetyl-CoA => Acetyl-[acyl-carrier protein]. Reaction R01624. No gene is listed for this step.
Step 4: Acetyl-[acyl-carrier protein] + Malonyl-[acyl-carrier protein] => Acetoacetyl-[acp]. Reaction R04355 (fabB), as in step 1 of module M00083.
* Alternative to steps 3-4: Acetyl-CoA + Malonyl-[acyl-carrier protein] => Acetoacetyl-[acp]. Acetyl-CoA + Malonyl-[acyl-carrier protein] <=> Acetoacetyl-[acp] + CoA + CO2 (R10707, EC 2.3.1.180). Catalysed by 3-oxoacyl-[acyl-carrier-protein] synthase III: fabH (BN85303630), fabH (BN85309320).

## Further reactions
* 3-Oxohexanoyl-CoA <=> Butanoyl-CoA + Acetyl-CoA. Acetyl-CoA + Butanoyl-CoA <=> CoA + 3-Oxohexanoyl-CoA (R01177, EC 2.3.1.9). Catalysed by acetyl-CoA C-acetyltransferase: atoB (BN85309340).
* Acetoacetyl-CoA <=> Acetyl-CoA. 2 Acetyl-CoA <=> CoA + Acetoacetyl-CoA (R00238, EC 2.3.1.9). Catalysed by acetyl-CoA C-acetyltransferase: atoB.
* Hexadecanoyl-[acp] => 3-Oxostearoyl-[acp]. Hexadecanoyl-[acp] + Malonyl-[acyl-carrier protein] <=> 3-Oxostearoyl-[acp] + Acyl-carrier protein + CO2 (R07762, EC 2.3.1.179). Catalysed by 3-oxoacyl-[acyl-carrier-protein] synthase II: fabB.
* 3-Oxostearoyl-[acp] => (3R)-3-Hydroxyoctadecanoyl-[acyl-carrier protein]. 3-Oxostearoyl-[acp] + NADPH + H+ <=> (3R)-3-Hydroxyoctadecanoyl-[acyl-carrier protein] + NADP+ (R07763, EC 1.1.1.100). Catalysed by 3-oxoacyl-[acyl-carrier protein] reductase: fabG.
* (3R)-3-Hydroxyoctadecanoyl-[acyl-carrier protein] => (2E)-Octadecenoyl-[acp]. (3R)-3-Hydroxyoctadecanoyl-[acyl-carrier protein] <=> (2E)-Octadecenoyl-[acp] + H2O (R07764, EC 2.3.1.-, 4.2.1.-). Catalysed by 3-hydroxyacyl-[acyl-carrier-protein] dehydratase: fabZ.
* (2E)-Octadecenoyl-[acp] => Octadecanoyl-[acyl-carrier protein]. (2E)-Octadecenoyl-[acp] + NADH + H+ <=> Octadecanoyl-[acyl-carrier protein] + NAD+ (R07765, EC 1.3.1.9). Catalysed by enoyl-[acyl-carrier protein] reductase II: fabI.

## Modules complete in this genome
* Fatty acid biosynthesis, initiation (M00082)
* Fatty acid biosynthesis, elongation (M00083)
